Reactions with no subsystem in Streptococcus parasanguinis ATCC 903
Subsystem of AGORA2 Streptococcus parasanguinis ATCC 903, a genome-scale metabolic model of Streptococcus parasanguinis ATCC 903, version 2.01. It holds 6 reactions and 18 genes.

reaction | equation | compartment | EC | gene rule | PMID
ATP synthase (four protons for one ATP) | ADP [cytosol] + 4 H+ [extracellular space] + phosphate [cytosol] → ATP [cytosol] + H2O [cytosol] + 3 H+ [cytosol] | several | 3.6.3.14 | (888048.3.peg.1467 and 888048.3.peg.1468 and 888048.3.peg.1469 and 888048.3.peg.1470 and 888048.3.peg.1471 and 888048.3.peg.1473 and 888048.3.peg.1474 and 888048.3.peg.1475) or (888048.3.peg.54 and 888048.3.peg.55 and 888048.3.peg.56 and 888048.3.peg.57 and 888048.3.peg.58 and 888048.3.peg.59 and 888048.3.peg.60 and 888048.3.peg.61) | -
Fe2 NAD oxidoreductase | 2 Fe2+ + H+ + NAD+ ⇌ 2 Fe3+ + NADH | cytosol | - | g.3590.peg.251 | -
biomass148 | 0.0079397 10-Formyltetrahydrofolate + 0.0079397 2-Demethylmenaquinone 8 + 0.0079397 5-Methyltetrahydrofolate + 0.0079397 acyl carrier protein + 0.0018061 Peptidoglycan polymer (n subunits) + 0.0079397 Adenosylcobalamin + 0.0018061 Anteisoheptadecanoyllipoteichoic acid (n=24), linked, unsubstituted + 0.0018061 Anteisoheptadecanoyllipoteichoic acid (n=24), linked, N-acetyl-D-glucosamine + 0.0018061 Anteisoheptadecanoyllipoteichoic acid (n=24), linked, D-alanine substituted + 0.0018061 Anteisoheptadecanoyllipoteichoic acid (n=24), linked, glucose substituted + 0.26756 L-alanine + 0.0079397 S-Adenosyl-L-methionine + 0.1934 L-arginine + 0.14833 L-asparagine + 0.14833 L-aspartate + 41.2914 ATP + 0.0079397 calcium(2+) + 0.0079397 Chloride + 0.0085871 cardiolipin (tetraoctadecanoyl, n-C18:0) + 0.0085871 cardiolipin (14-methyl-hexadecanoyl, anteiso-C17) + 0.0085871 cardiolipin (15-methyl-hexadecanoyl, iso-C17) + 0.0079397 CoA + 0.0079397 Co2+ + 0.026124 CTP + 0.0079397 Cu2+ + 0.056954 L-cysteine + 0.015732 dATP + 0.011143 dCTP + 0.011143 dGTP + DNA replication + 0.015732 dTTP + 0.0079397 FAD + 0.0079397 Fe2+ + 0.0079397 Fe3+ + 0.26101 L-glutamine + 0.26101 L-glutamate + 0.40933 Glycine + 0.0018061 glycerol teichoic acid (n=45), linked, unsubstituted + 0.0018061 glycerol teichoic acid (n=45), linked, D-ala substituted + 0.0018061 glycerol teichoic acid (n=45), linked, glucose substituted + 0.0079397 Reduced glutathione + 0.042403 GTP + 41.257 H+ + 0.081948 L-histidine + 0.0018061 Isoheptadecanoyllipoteichoic acid (n=24), linked, unsubstituted + 0.0018061 Isoheptadecanoyllipoteichoic acid (n=24), linked, N-acetyl-D-glucosamine + 0.0018061 Isoheptadecanoyllipoteichoic acid (n=24), linked, D-alanine substituted + 0.0018061 Isoheptadecanoyllipoteichoic acid (n=24), linked, glucose substituted + 0.27043 L-isoleucine + 0.0079397 potassium + 0.34746 L-leucine + 0.3237 L-lysine + 0.1135 L-methionine + 0.0079397 magnesium + 0.0079397 Mn2+ + 0.0079397 Menaquinone 8 + 0.0079397 NAD+ + 0.0079397 NADP+ + 0.0085871 phosphatidylethanolamine (dioctadecanoyl, n-C18:0) + 0.0085871 Phosphatidylethanolamine (14-methyl-hexadecanoyl, anteiso-C17) + 0.0085871 Phosphatidylethanolamine (15-methyl-hexadecanoyl, iso-C17) + 0.0085871 Phosphatidylglycerol (dioctadecanoyl, n-C18:0) + 0.0085871 Phosphatidylglycerol (14-methyl-hexadecanoyl, anteiso-C17) + 0.0085871 Phosphatidylglycerol (15-methyl-hexadecanoyl, iso-C17) + 0.17619 L-phenylalanine + 0.0079397 Protoheme + 0.16103 L-proline + Protein biosynthesis + 0.0079397 Putrescine + 0.0079397 Pyridoxal 5-phosphate + 0.0079397 Ubiquinone-8 + 0.0079397 Riboflavin + RNA transcription + 0.21675 L-serine + 0.0079397 Siroheme + 0.0079397 sulfate + 0.0079397 Spermidine + 0.0018061 Stearoyllipoteichoic acid (n=24), linked, unsubstituted + 0.0018061 Stearoyllipoteichoic acid (n=24), linked, N-acetyl-D-glucosamine + 0.0018061 Stearoyllipoteichoic acid (n=24), linked, D-alanine substituted + 0.0018061 Stearoyllipoteichoic acid (n=24), linked, glucose substituted + 0.0018061 minor teichoic acid (acetylgalactosamine glucose phosphate, n=30) + 0.0079397 5,6,7,8-Tetrahydrofolate + 0.0079397 Thiamine diphosphate + 0.18684 L-threonine + 0.054496 L-tryptophan + 0.11104 L-tyrosine + 0.0018061 Undecaprenyl diphosphate + 0.028225 UTP + 0.30772 L-valine + 0.0079397 Zinc → 0.0072242 Peptidoglycan polymer (n-1 subunits) + 41.257 ADP + 0.0079397 apoprotein + Produced biomass + 0.0079397 Cobinamide + 0.0079397 5,6-Dimethylbenzimidazole + 45.354 H2O + 41.2491 phosphate + 0.1849 Diphosphate | cytosol | - | - | -
flavin reductase (NAD) | H+ + NADH + Riboflavin → NAD+ + Reduced riboflavin | cytosol | 1.5.1.36, 1.5.1.41 | g.3590.peg.1870 | -
Trimethylamine N-oxide reductase (menaquinol 8) | H+ + Menaquinol 8 + Trimethylamine N-oxide → H2O + Menaquinone 8 + trimethylamine | cytosol | 1.6.6.9 | - | -
Trimethylamine N-oxide reductase (demethylmenaquinol 8) | 2-Demethylmenaquinol 8 + H+ + Trimethylamine N-oxide → 2-Demethylmenaquinone 8 + H2O + trimethylamine | cytosol | 1.6.6.9 | - | -

Genes: 888048.3.peg.1467, 888048.3.peg.1468, 888048.3.peg.1469, 888048.3.peg.1470, 888048.3.peg.1471, 888048.3.peg.1473, 888048.3.peg.1474, 888048.3.peg.1475, 888048.3.peg.54, 888048.3.peg.55, 888048.3.peg.56, 888048.3.peg.57, 888048.3.peg.58, 888048.3.peg.59, 888048.3.peg.60, 888048.3.peg.61, g.3590.peg.251, g.3590.peg.1870